One subsystem of 2702.338 (emmamglass/bacterialvaginosis_interactions), a genome-scale metabolic model of Gardnerella vaginalis: 3 reactions and 3 genes.
The model file names no subsystems; reactions are grouped by the subsystem or pathway that their identifiers have in BiGG, VMH, KEGG or MetaCyc, so a group may be only a fragment of its pathway.
Identifiers like gva:HMPREF0424_0114 are KEGG genes, often of other species, which seem to stand in for this genome's matching genes.

1. Fructose-Bisphosphate Aldolase, Putative, EC 4.1.2.13
   Glycerone-phosphate + Glyceraldehyde3-phosphate <=> D-fructose-1,6-bisphosphate  (cytosol)
   Genes: gva:HMPREF0424_0114

2. 5,10-methylenetetrahydromethanopterin:glycine hydroxymethyltransferase, EC 2.1.2.-, 2.1.2.1
   H4MPT + L-Serine <=> 5,10-Methylenetetrahydromethanopterin + H2O + Glycine  (cytosol)
   Genes: emt:CPZ25_004365

3. carbon-monoxide,water:ferredoxin oxidoreductase, EC 1.2.7.4
   CO2 + 3 H+ + Reducedferredoxin <=> CO + H2O + Oxidizedferredoxin  (cytosol)
   Genes: cthm:CFE_0172

Subsystem: Methane metabolism